One subsystem of 1806053.29 (emmamglass/Bacterial_Pathogens_GENRE_Database), a genome-scale metabolic model of Corynebacterium diphtheriae bv. mitis: 16 reactions and 21 genes.
The model file names no subsystems; reactions are grouped by the subsystem or pathway that their identifiers have in BiGG, VMH, KEGG or MetaCyc, so a group may be only a fragment of its pathway.
Identifiers like salx:SALLE_v1c03860 are KEGG genes, often of other species, which seem to stand in for this genome's matching genes.

reaction | equation | compartment | EC | gene rule | PMID
Phosphoglucomutase | Ribose 1-phosphate <=> alpha-D-Ribose 5-phosphate | cytosol | 5.4.2.2, 5.4.2.7 | salx:SALLE_v1c03860 or cdz:CD31A_1882 | -
Transketolase | D-Xylulose5-phosphate + alpha-D-Ribose 5-phosphate <=> Glyceraldehyde3-phosphate + Sedoheptulose7-phosphate | cytosol | 2.2.1.1 | cdr:CDHC03_1205 or apv:Apar_0129 | -
D-Fructose 6-phosphate:D-glyceraldehyde-3-phosphate glycolaldehyde transferase | D-Xylulose5-phosphate + D-Erythrose4-phosphate <=> 6-O-phosphonato-beta-D-fructofuranose + Glyceraldehyde3-phosphate | cytosol | 2.2.1.1 | cdr:CDHC03_1205 or apv:Apar_0129 | -
2-Deoxy-D-Ribose-5-Phosphate Acetaldehyde-Lyase (D-Glyceraldehyde-3-Phosphate-Forming) | deoxyribose-5-phosphate <=> Acetaldehyde + Glyceraldehyde3-phosphate | cytosol | 4.1.2.4 | cdr:CDHC03_0206 or cpp:CpP54B96_0252 | -
Transaldolase | Glyceraldehyde3-phosphate + Sedoheptulose7-phosphate <=> D-fructose-6-phosphate + D-Erythrose4-phosphate | cytosol | 2.2.1.2 | cdi:DIP1303 | -
Ribokinase | ATP + D-Ribose <=> ADP + H+ + ribose-5-phosphate | cytosol | 2.7.1.15 | pvl:AOB99_08105 or cda:CDHC04_0561 or mbj:KQ51_01759 | -
5-phosphoribose isomerase | ribose-5-phosphate <=> D-Ribulose5-phosphate | cytosol | 5.3.1.6 | cdp:CD241_1728 | -
Phosphogluconate Dehydrogenase (Decarboxylating) | 6-Phospho-D-gluconate + NADP <=> NADPH + CO2 + D-Ribulose5-phosphate | cytosol | 1.1.1.351, 1.1.1.44 | mkr:MKOR_00050 or cda:CDHC04_1126 or snu:SPNA45_01674 | -
Erythrose-4-Phosphate Epimerase | D-Ribulose5-phosphate <=> D-Xylulose5-phosphate | cytosol | 5.1.3.1 | cdi:DIP1320 | -
5-phosphoribose pyrophosphorylase | ATP + ribose-5-phosphate <=> AMP + H+ + PRPP | cytosol | 2.7.6.1 | cdi:DIP0903 | -
Deoxyribokinase | deoxyribose-5-phosphate + ADP + H+ <=> Thyminose + ATP | cytosol | 2.7.1.15 | pvl:AOB99_08105 or cda:CDHC04_0561 or mbj:KQ51_01759 | -
ATP:(R)-glycerate 2-phosphotransferase | ATP + Glycerate <=> ADP + H+ + 2-Phospho-D-glycerate | cytosol | 2.7.1.-, 2.7.1.165, 2.7.1.31 | cdh:CDB402_1453 | -
Gluconokinase | GLCN + ATP <=> ADP + H+ + 6-Phospho-D-gluconate | cytosol | 2.7.1.12 | cdz:CD31A_0247 | -
6-Phosphogluconolactonase | 6-phospho-D-glucono-1-5-lactone + H2O <=> H+ + 6-Phospho-D-gluconate | cytosol | 3.1.1.31 | cdi:DIP1306 | -
D-glucose:acceptor 1-oxidoreductase | A + ALPHA-D-GLUCOSE <=> Gluconolactone + AH2 | cytosol | 1.1.99.10 | cja:CJA_3098 | -
6-phosphoglucose dehydrogenase | NADP + beta-D-Glucose 6-phosphate <=> NADPH + H+ + 6-phospho-D-glucono-1-5-lactone | cytosol | 1.1.1.49 | cdi:DIP1304 | -

Subsystem: Pentose phosphate pathway